Citric Acid Cycle in Alkalihalophilus pseudofirmus OF4
Subsystem of KBase model GCF_000005825.2, a genome-scale metabolic model of Alkalihalophilus pseudofirmus OF4. It holds 3 reactions and 4 genes.
The model file names no subsystems; reactions are grouped by the subsystem or pathway that their identifiers have in BiGG, VMH, KEGG or MetaCyc, so a group may be only a fragment of its pathway.

- Fumarate + 2-Demethylmenaquinol 8 <-> Succinate + 2-Demethylmenaquinone 8 in the cytosol. fumarate reductase (EC 1.3.99.1), encoded by BPOF4_RS14620 or BPOF4_RS14625 or (BPOF4_RS14620 and BPOF4_RS14615).
- Fumarate + Menaquinol 8 <-> Succinate + Menaquinone 8 in the cytosol. fumarate reductase (EC 1.3.99.1), encoded by BPOF4_RS14620 or BPOF4_RS14625 or (BPOF4_RS14615 and BPOF4_RS14620).
- L-Malate + Menaquinone 8 -> Oxaloacetate + Menaquinol 8 in the cytosol. Malate dehydrogenase (menaquinone 8 as acceptor) (EC 1.1.99.16), encoded by BPOF4_RS18975.

Genes: BPOF4_RS14620, BPOF4_RS14625, BPOF4_RS14615, BPOF4_RS18975